5-aminoimidazole ribonucleotide biosynthesis I in an organism or community that the file does not name
Subsystem of ec042 (PaulineGHG/aucomana), a genome-scale metabolic model of an organism or community that the file does not name. It holds 5 reactions and 5 genes.

1. phosphoribosylglycineamide synthetase (GLYRIBONUCSYN-RXN)
   glycine + 5-phospho-β-D-ribosylamine + ATP → H+ + ADP + phosphate + N1-(5-phospho-β-D-ribosyl)glycinamide  (cytosol)
   Genes: EC042_4372

2. phosphoribosylglycinamide formyltransferase 1 (GART-RXN)
   an N10-formyltetrahydrofolate + N1-(5-phospho-β-D-ribosyl)glycinamide ⇌ a tetrahydrofolate + N2-formyl-N1-(5-phospho-β-D-ribosyl)glycinamide + H+  (cytosol)
   Genes: (EC042_2701) or (EC042_4372)

3. Phosphoribosylformylglycinamidine synthase (FGAMSYN-RXN)
   ATP + L-glutamine + N2-formyl-N1-(5-phospho-β-D-ribosyl)glycinamide + H2O → H+ + L-glutamate + ADP + phosphate + 2-(formamido)-N1-(5-phospho-β-D-ribosyl)acetamidine  (cytosol)
   Genes: EC042_2761

4. phosphoribosylaminoimidazole synthetase (AIRS-RXN)
   ATP + 2-(formamido)-N1-(5-phospho-β-D-ribosyl)acetamidine → H+ + ADP + phosphate + 5-amino-1-(5-phospho-β-D-ribosyl)imidazole  (cytosol)
   Genes: EC042_2700

5. amidophosphoribosyltransferase (PRPPAMIDOTRANS-RXN)
   5-phospho-β-D-ribosylamine + L-glutamate + diphosphate ⇌ 5-phospho-α-D-ribose 1-diphosphate + L-glutamine + H2O  (cytosol)
   Genes: EC042_2553

Genes: EC042_2700, EC042_2761, EC042_2701, EC042_4372, EC042_2553